pyruvate to cytochrome bd oxidase electron transfer in an organism or community that the file does not name
Subsystem of Oscillatoria-nigro-viridis (paromita98/RECONSTRUCTION-OF-GENOME-SCALE-METABOLIC-MODEL), a genome-scale metabolic model of an organism or community that the file does not name. It holds 3 reactions and 1 gene.

1. cytochrome oxidase bd (ubiquinol-8: 2 protons) (periplasm) (rxn08288_c0), EC 7.1.1.7, 1.10.3.14
   2 H+ [cytosol] + 0.5 O2 [cytosol] + Ubiquinol-8 [cytosol] => H2O [cytosol] + 2 H+ [extracellular space] + Ubiquinone-8 [cytosol]
   Genes: NC_019729_1_2268657_2267251

2. pyruvic (cytochrome b1) dehydrogenase (rxn09167_c0), EC 1.2.5.1, 1.2.2.2
   H2O + Pyruvate + Ubiquinone-8 => CO2 + Acetate + Ubiquinol-8  (cytosol)

3. ubiquinol oxidase (rxn12494_c0), EC 7.1.1.7, 1.10.3.14
   4 H+ [cytosol] + O2 [cytosol] + 2 Ubiquinol-8 [cytosol] => 2 H2O [cytosol] + 4 H+ [extracellular space] + 2 Ubiquinone-8 [cytosol]
   Genes: NC_019729_1_2268657_2267251